Phosphatidylcholine Biosynthesis PC(14:1(11Z)/20:1(11Z)) (SMP0002630, PW002900)

Organism: Saccharomyces cerevisiae
Category: Metabolite Pathway / Metabolic

Description:
Phosphatidyl ethanolamine reacts with S-adenosylmethionine through a phosphatdylethanolamine N-methyltransferase resulting in the release of hydrogen ion and S-adenosylhomocysteine an a PE-NMe. The PE-NMe reacts with S'-adenosylmethionine through a phosphotidyl-N-methylethanolamine N-methyltransferase resulting in the release of hydrogen ion, s-adenosylhomocysteine and PE-NMe2. The PE-NMe2 reacts with s-adenosylmethionine through a phosphotidyl-N-methylethanolamine N-methyltransferase resuilting in the release of hydrogen ion, s-adenosylhomocysteine and PC

Proteins:
Phosphatidyl-N-methylethanolamine N-methyltransferase (OPI3, P05375); Phosphatidylethanolamine N-methyltransferase (CHO2, P05374)

Metabolites:
Hydrogen Ion; PC(14:1(11Z)/20:1(11Z)); PE(14:1(11Z)/20:1(11Z)); PE-NMe(14:1(11Z)/20:1(11Z)); PE-NMe2(14:1(11Z)/20:1(11Z)); S-Adenosylhomocysteine; S-Adenosylmethionine

Steps:
1. PE(14:1(11Z)/20:1(11Z)) + S-Adenosylmethionine => S-Adenosylhomocysteine + PE-NMe(14:1(11Z)/20:1(11Z)) + Hydrogen Ion; enzyme: Phosphatidylethanolamine N-methyltransferase (CHO2); EC 2.1.1.17
2. PE-NMe(14:1(11Z)/20:1(11Z)) + S-Adenosylmethionine => S-Adenosylhomocysteine + Hydrogen Ion + PE-NMe2(14:1(11Z)/20:1(11Z)); enzyme: Phosphatidyl-N-methylethanolamine N-methyltransferase (OPI3); EC 2.1.1.17,2.1.1.71
3. S-Adenosylmethionine + PE-NMe2(14:1(11Z)/20:1(11Z)) => PC(14:1(11Z)/20:1(11Z)) + S-Adenosylhomocysteine + Hydrogen Ion; enzyme: Phosphatidyl-N-methylethanolamine N-methyltransferase (OPI3)

References:
PMID 20656373, PMID 11115895, PMID 16246068, PMID 8585325, PMID 2445736, PMID 9169869, PMID 8840504, PMID 8641269